Cardiolipin Biosynthesis CL(22:5(4Z,7Z,10Z,13Z,16Z)/22:5(7Z,10Z,13Z,16Z,19Z)/16:1(9Z)/22:5(7Z,10Z,13Z,16Z,19Z)) (SMP0255206)

Organism: Homo sapiens
Category: Metabolite Pathway / Metabolic

Summary:
Cardiolipin (CL) is an important component of the inner mitochondrial membrane where it constitutes about 20% of the total lipid composition. It is essential for the optimal function of numerous enzymes that are involved in mitochondrial energy metabolism (Wikipedia). Cardiolipin biosynthesis occurs mainly in the mitochondria, but there also exists an alternative synthesis route for CDP-diacylglycerol that takes place in the endoplasmic reticulum. This second route may supplement this pathway. All membrane-localized enzymes are coloured dark green in the image. First, dihydroxyacetone phosphate (or glycerone phosphate) from glycolysis is used by the cytosolic enzyme glycerol-3-phosphate dehydrogenase [NAD(+)] to synthesize sn-glycerol 3-phosphate. Second, the mitochondrial outer membrane enzyme glycerol-3-phosphate acyltransferase esterifies an acyl-group to the sn-1 position of sn-glycerol 3-phosphate to form 1-acyl-sn-glycerol 3-phosphate (lysophosphatidic acid or LPA). Third, the enzyme 1-acyl-sn-glycerol-3-phosphate acyltransferase converts LPA into phosphatidic acid (PA or 1,2-diacyl-sn-glycerol 3-phosphate) by esterifying an acyl-group to the sn-2 position of the glycerol backbone. PA is then transferred to the inner mitochondrial membrane to continue cardiolipin synthesis. Fourth, magnesium-dependent phosphatidate cytidylyltransferase catalyzes the conversion of PA into CDP-diacylglycerol. Fifth, CDP-diacylglycerol--glycerol-3-phosphate 3-phosphatidyltransferase synthesizes phosphatidylglycerophosphate (PGP). Sixth, phosphatidylglycerophosphatase and protein-tyrosine phosphatase dephosphorylates PGP to form phosphatidylglycerol (PG). Last, cardiolipin synthase catalyzes the synthesis of cardiolipin by transferring a phosphatidyl group from a second CDP-diacylglycerol to PG. It requires a divalent metal cation cofactor.

References:
PMID 16678169, PMID 21173190, PMID 22409430, PMID 18238778, PMID 24549054, PMID 7772607, PMID 14702039, PMID 17974005